Pathway: Carbon metabolism - Enterobacter roggenkampii DSM 16690
KEGG pathway ern01200
Organism: Enterobacter roggenkampii DSM 16690 (Prokaryotes > Bacteria > Enterobacteria > Enterobacter)
Derived from the reference map by orthology, which does not show that the pathway is active here.
Class: Pathway map

## Pentose phosphate pathway (Pentose phosphate cycle) (module M00004, complete in this genome)
1. beta-D-Glucose 6-phosphate => D-Glucono-1,5-lactone 6-phosphate. beta-D-Glucose 6-phosphate + NADP+ <=> D-Glucono-1,5-lactone 6-phosphate + NADPH + H+ (R02736, EC 1.1.1.363, 1.1.1.49). Catalysed by glucose-6-phosphate 1-dehydrogenase: BFV67_13295. Alternatively: beta-D-Glucose 6-phosphate + NAD+ <=> D-Glucono-1,5-lactone 6-phosphate + NADH + H+ (R10907, EC 1.1.1.363). Catalysed by glucose-6-phosphate 1-dehydrogenase: BFV67_13295.
2. D-Glucono-1,5-lactone 6-phosphate => 6-Phospho-D-gluconate. D-Glucono-1,5-lactone 6-phosphate + H2O <=> 6-Phospho-D-gluconate (R02035, EC 3.1.1.31). Catalysed by 6-phosphogluconolactonase: BFV67_02385, BFV67_06240.
3. 6-Phospho-D-gluconate => D-Ribulose 5-phosphate. 6-Phospho-D-gluconate + NADP+ <=> D-Ribulose 5-phosphate + CO2 + NADPH + H+ (R01528, EC 1.1.1.44). Catalysed by 6-phosphogluconate dehydrogenase: BFV67_14115. Alternatively: 6-Phospho-D-gluconate + NAD+ <=> D-Ribulose 5-phosphate + CO2 + NADH + H+ (R10221, EC 1.1.1.343). Catalysed by 6-phosphogluconate dehydrogenase: BFV67_14115.
4. D-Ribulose 5-phosphate <=> D-Xylulose 5-phosphate (R01529, EC 5.1.3.1). Catalysed by ribulose-phosphate 3-epimerase: BFV67_20420.
5. From the product of step 3: D-Ribulose 5-phosphate <=> D-Ribose 5-phosphate. D-Ribose 5-phosphate <=> D-Ribulose 5-phosphate (R01056, EC 5.3.1.6). Catalysed by ribose 5-phosphate isomerase A: BFV67_18115.
6. D-Ribose 5-phosphate + D-Xylulose 5-phosphate <=> Sedoheptulose 7-phosphate + D-Glyceraldehyde 3-phosphate. Sedoheptulose 7-phosphate + D-Glyceraldehyde 3-phosphate <=> D-Ribose 5-phosphate + D-Xylulose 5-phosphate (R01641, EC 2.2.1.1). Catalysed by transketolase: BFV67_15395, BFV67_15400, BFV67_16015, BFV67_18155.
7. Sedoheptulose 7-phosphate + D-Glyceraldehyde 3-phosphate <=> D-Erythrose 4-phosphate + D-Fructose 6-phosphate (R08575, EC 2.2.1.2). Catalysed by transaldolase: BFV67_03185, BFV67_16010.
8. D-Erythrose 4-phosphate + D-Xylulose 5-phosphate <=> D-Fructose 6-phosphate + D-Glyceraldehyde 3-phosphate. D-Fructose 6-phosphate + D-Glyceraldehyde 3-phosphate <=> D-Erythrose 4-phosphate + D-Xylulose 5-phosphate (R01067, EC 2.2.1.1). Catalysed by transketolase: BFV67_15395, BFV67_15400, BFV67_16015, BFV67_18155.
9. D-Fructose 6-phosphate <=> alpha-D-Glucose 6-phosphate. alpha-D-Glucose 6-phosphate <=> D-Fructose 6-phosphate (R13199, EC 5.3.1.9). Catalysed by glucose-6-phosphate isomerase: BFV67_01210.
10. alpha-D-Glucose 6-phosphate <=> beta-D-Glucose 6-phosphate (R02739, EC 5.3.1.9). Catalysed by glucose-6-phosphate isomerase: BFV67_01210.

## Glycolysis (Embden-Meyerhof pathway), glucose => pyruvate (module M00001, complete in this genome)
1. alpha-D-Glucose => alpha-D-Glucose 6-phosphate. ATP + alpha-D-Glucose <=> ADP + alpha-D-Glucose 6-phosphate (R01786, EC 2.7.1.2). Catalysed by glucokinase: BFV67_15805.
2. alpha-D-Glucose 6-phosphate <=> D-Fructose 6-phosphate. Reaction R13199 (BFV67_01210), as in step 9 of module M00004.
3. D-Fructose 6-phosphate => D-Fructose 1,6-bisphosphate. ATP + D-Fructose 6-phosphate <=> ADP + D-Fructose 1,6-bisphosphate (R00756, EC 2.7.1.11). Catalysed by 6-phosphofructokinase 1: BFV67_21710; 6-phosphofructokinase 2: BFV67_08675.
4. D-Fructose 1,6-bisphosphate <=> Glycerone phosphate + D-Glyceraldehyde 3-phosphate (R01068, EC 4.1.2.13). Catalysed by fructose-bisphosphate aldolase, class II: BFV67_01675, BFV67_18140; fructose-bisphosphate aldolase, class I: BFV67_14365.
5. Glycerone phosphate <=> D-Glyceraldehyde 3-phosphate. D-Glyceraldehyde 3-phosphate <=> Glycerone phosphate (R01015, EC 5.3.1.1). Catalysed by triosephosphate isomerase (TIM): BFV67_21690.
6. D-Glyceraldehyde 3-phosphate <=> 3-Phospho-D-glyceroyl phosphate. D-Glyceraldehyde 3-phosphate + Orthophosphate + NAD+ <=> 3-Phospho-D-glyceroyl phosphate + NADH + H+ (R01061, EC 1.2.1.12). Catalysed by glyceraldehyde 3-phosphate dehydrogenase (phosphorylating): BFV67_08450, BFV67_10195, BFV67_12935.
7. 3-Phospho-D-glyceroyl phosphate <=> 3-Phospho-D-glycerate. ATP + 3-Phospho-D-glycerate <=> ADP + 3-Phospho-D-glyceroyl phosphate (R01512, EC 2.7.2.3). Catalysed by phosphoglycerate kinase: BFV67_18145.
8. 3-Phospho-D-glycerate <=> 2-Phospho-D-glycerate. 2-Phospho-D-glycerate <=> 3-Phospho-D-glycerate (R01518, EC 5.4.2.11, 5.4.2.12). Catalysed by 2,3-bisphosphoglycerate-dependent phosphoglycerate mutase: gpmA (BFV67_06180); 2,3-bisphosphoglycerate-independent phosphoglycerate mutase: BFV67_00575; 2,3-bisphosphoglycerate-dependent phosphoglycerate mutase: BFV67_03130.
9. 2-Phospho-D-glycerate <=> Phosphoenolpyruvate. 2-Phospho-D-glycerate <=> Phosphoenolpyruvate + H2O (R00658, EC 4.2.1.11). Catalysed by enolase 1/2/3: BFV67_17580.
10. Phosphoenolpyruvate => Pyruvate. ATP + Pyruvate <=> ADP + Phosphoenolpyruvate (R00200, EC 2.7.1.40). Catalysed by pyruvate kinase: BFV67_08910, BFV67_13305.

## Citrate cycle (TCA cycle, Krebs cycle) (module M00009, complete in this genome)
1. Acetyl-CoA + Oxaloacetate <=> Citrate. Citrate + CoA <=> Acetyl-CoA + H2O + Oxaloacetate (R00351, EC 2.3.3.1). Catalysed by citrate synthase: BFV67_06015.
2. Citrate => Isocitrate. Citrate <=> cis-Aconitate + H2O (R01325, EC 4.2.1.3). Catalysed by aconitate hydratase: BFV67_11895; aconitate hydratase 2 / 2-methylisocitrate dehydratase: BFV67_03650. Then: Isocitrate <=> cis-Aconitate + H2O (R01900, EC 4.2.1.3). Catalysed by aconitate hydratase: BFV67_11895; aconitate hydratase 2 / 2-methylisocitrate dehydratase: BFV67_03650. Alternatively: Citrate <=> Isocitrate (R01324, EC 4.2.1.3). Catalysed by aconitate hydratase: BFV67_11895; aconitate hydratase 2 / 2-methylisocitrate dehydratase: BFV67_03650.
3. Isocitrate => 2-Oxoglutarate. Isocitrate + NADP+ <=> Oxalosuccinate + NADPH + H+ (R01899, EC 1.1.1.42). Catalysed by isocitrate dehydrogenase: BFV67_08350. Then: Oxalosuccinate <=> 2-Oxoglutarate + CO2 (R00268, EC 1.1.1.42). Catalysed by isocitrate dehydrogenase: BFV67_08350. Alternatively: Isocitrate + NADP+ <=> 2-Oxoglutarate + CO2 + NADPH + H+ (R00267, EC 1.1.1.42). Catalysed by isocitrate dehydrogenase: BFV67_08350.
4. 2-Oxoglutarate + Enzyme N6-(lipoyl)lysine => [Dihydrolipoyllysine-residue succinyltransferase] S-succinyldihydrolipoyllysine. 2-Oxoglutarate + Thiamin diphosphate <=> 3-Carboxy-1-hydroxypropyl-ThPP + CO2 (R00621, EC 1.2.4.2). Catalysed by 2-oxoglutarate dehydrogenase E1 component: BFV67_06040. Then: 3-Carboxy-1-hydroxypropyl-ThPP + Enzyme N6-(lipoyl)lysine <=> [Dihydrolipoyllysine-residue succinyltransferase] S-succinyldihydrolipoyllysine + Thiamin diphosphate (R03316, EC 1.2.4.2). Catalysed by 2-oxoglutarate dehydrogenase E1 component: BFV67_06040. Alternatively: 2-Oxoglutarate + Enzyme N6-(lipoyl)lysine <=> [Dihydrolipoyllysine-residue succinyltransferase] S-succinyldihydrolipoyllysine + CO2 (R01700, EC 1.2.4.2). Catalysed by 2-oxoglutarate dehydrogenase E1 component: BFV67_06040.
5. [Dihydrolipoyllysine-residue succinyltransferase] S-succinyldihydrolipoyllysine => Succinyl-CoA + Enzyme N6-(dihydrolipoyl)lysine. Succinyl-CoA + Enzyme N6-(dihydrolipoyl)lysine <=> CoA + [Dihydrolipoyllysine-residue succinyltransferase] S-succinyldihydrolipoyllysine (R02570, EC 2.3.1.61). Catalysed by 2-oxoglutarate dehydrogenase E2 component (dihydrolipoamide succinyltransferase): BFV67_06045.
6. Enzyme N6-(dihydrolipoyl)lysine => Enzyme N6-(lipoyl)lysine. Enzyme N6-(dihydrolipoyl)lysine + NAD+ <=> Enzyme N6-(lipoyl)lysine + NADH + H+ (R07618, EC 1.8.1.4). Catalysed by dihydrolipoyl dehydrogenase: BFV67_03635.
7. Succinyl-CoA <=> Succinate. ATP + Succinate + CoA <=> ADP + Orthophosphate + Succinyl-CoA (R00405, EC 6.2.1.5). Catalysed by succinyl-CoA synthetase alpha subunit: BFV67_06055; succinyl-CoA synthetase beta subunit: BFV67_06050.
8. Succinate <=> Fumarate. Quinone + Succinate <=> Hydroquinone + Fumarate (R02164, EC 1.3.5.1). Catalysed by succinate dehydrogenase flavoprotein subunit: BFV67_06030; succinate dehydrogenase iron-sulfur subunit: BFV67_06035; succinate dehydrogenase cytochrome b subunit: sdhC (BFV67_06020); succinate dehydrogenase membrane anchor subunit: BFV67_06025; succinate dehydrogenase flavoprotein subunit: BFV67_01975; succinate dehydrogenase iron-sulfur subunit: BFV67_01970; succinate dehydrogenase subunit C: BFV67_01965; succinate dehydrogenase subunit D: BFV67_01960.
9. Fumarate <=> (S)-Malate. (S)-Malate <=> Fumarate + H2O (R01082, EC 4.2.1.2). Catalysed by fumarate hydratase, class I: BFV67_09250, BFV67_13875; fumarate hydratase, class II: BFV67_09255.
10. (S)-Malate => Oxaloacetate. (S)-Malate + NAD+ <=> Oxaloacetate + NADH + H+ (R00342, EC 1.1.1.37). Catalysed by malate dehydrogenase: BFV67_19740. Alternatively: (S)-Malate + Quinone <=> Oxaloacetate + Hydroquinone (R00361, EC 1.1.5.4). Catalysed by malate dehydrogenase (quinone): BFV67_15120.

## Glyoxylate cycle (module M00012, complete in this genome)
1. Acetyl-CoA + Oxaloacetate <=> Citrate. Reaction R00351 (BFV67_06015), as in step 1 of module M00009.
2. Citrate => cis-Aconitate. Reaction R01325 (BFV67_11895, BFV67_03650), as in step 2 of module M00009.
3. cis-Aconitate => Isocitrate. Reaction R01900 (BFV67_11895, BFV67_03650), as in step 2 of module M00009.
4. Isocitrate => Glyoxylate. Isocitrate <=> Succinate + Glyoxylate (R00479, EC 4.1.3.1). Catalysed by isocitrate/methylisocitrate lyase: BFV67_01135.
5. Acetyl-CoA + Glyoxylate <=> (S)-Malate. (S)-Malate + CoA <=> Acetyl-CoA + H2O + Glyoxylate (R00472, EC 2.3.3.9). Catalysed by malate synthase: BFV67_01130.
6. (S)-Malate <=> Oxaloacetate. Reaction R00342 (BFV67_19740), as in step 10 of module M00009.

## Entner-Doudoroff pathway, glucose-6P => glyceraldehyde-3P + pyruvate (module M00008, complete in this genome)
1. beta-D-Glucose 6-phosphate => D-Glucono-1,5-lactone 6-phosphate. Reaction R02736 (BFV67_13295), as in step 1 of module M00004.
2. D-Glucono-1,5-lactone 6-phosphate => 6-Phospho-D-gluconate. Reaction R02035 (BFV67_02385, BFV67_06240), as in step 2 of module M00004.
3. 6-Phospho-D-gluconate => 2-Dehydro-3-deoxy-6-phospho-D-gluconate. 6-Phospho-D-gluconate <=> 2-Dehydro-3-deoxy-6-phospho-D-gluconate + H2O (R02036, EC 4.2.1.12). Catalysed by phosphogluconate dehydratase: BFV67_13290.
4. 2-Dehydro-3-deoxy-6-phospho-D-gluconate <=> D-Glyceraldehyde 3-phosphate + Pyruvate (R05605, EC 4.1.2.14). Catalysed by 2-dehydro-3-deoxyphosphogluconate aldolase / (4S)-4-hydroxy-2-oxoglutarate aldolase: BFV67_13285.

## Glycine cleavage system (module M00621, complete in this genome)
1. Glycine + Lipoylprotein <=> [Protein]-S8-aminomethyldihydrolipoyllysine + CO2 (R03425, EC 1.4.4.2). Catalysed by glycine cleavage system P protein (glycine dehydrogenase): BFV67_18060.
2. [Protein]-S8-aminomethyldihydrolipoyllysine + Tetrahydrofolate <=> Dihydrolipoylprotein + 5,10-Methylenetetrahydrofolate + Ammonia (R04125, EC 2.1.2.10). Catalysed by glycine cleavage system T protein (aminomethyltransferase): gcvT (BFV67_18070).
3. Dihydrolipoylprotein => Lipoylprotein. Dihydrolipoylprotein + NAD+ <=> Lipoylprotein + NADH + H+ (R03815, EC 1.8.1.4). Catalysed by dihydrolipoyl dehydrogenase: BFV67_03635.
4. From the substrate of step 2: Glycine + Tetrahydrofolate => Ammonia + 5,10-Methylenetetrahydrofolate. Glycine + Tetrahydrofolate + NAD+ <=> 5,10-Methylenetetrahydrofolate + Ammonia + CO2 + NADH + H+ (R01221, EC 1.4.1.27). Catalysed by glycine cleavage system P protein (glycine dehydrogenase): BFV67_18060; dihydrolipoyl dehydrogenase: BFV67_03635; glycine cleavage system T protein (aminomethyltransferase): gcvT; glycine cleavage system H protein: BFV67_18065.

## Serine biosynthesis, glycerate-3P => serine (module M00020, complete in this genome)
1. 3-Phospho-D-glycerate => 3-Phosphonooxypyruvate. 3-Phospho-D-glycerate + NAD+ <=> 3-Phosphonooxypyruvate + NADH + H+ (R01513, EC 1.1.1.95). Catalysed by D-3-phosphoglycerate dehydrogenase / 2-oxoglutarate reductase: BFV67_18110, BFV67_20855.
2. 3-Phosphonooxypyruvate => O-Phospho-L-serine. O-Phospho-L-serine + 2-Oxoglutarate <=> 3-Phosphonooxypyruvate + L-Glutamate (R04173, EC 2.6.1.52). Catalysed by phosphoserine aminotransferase: BFV67_07185.
3. O-Phospho-L-serine => L-Serine. O-Phospho-L-serine + H2O <=> L-Serine + Orthophosphate (R00582, EC 3.1.3.3). Catalysed by phosphoserine phosphatase: BFV67_03085.

## Pyruvate oxidation, pyruvate => acetyl-CoA (module M00307, complete in this genome)
1. Pyruvate + Thiamin diphosphate => 2-(alpha-Hydroxyethyl)thiamine diphosphate. Pyruvate + Thiamin diphosphate <=> 2-(alpha-Hydroxyethyl)thiamine diphosphate + CO2 (R00014, EC 1.2.4.1). Catalysed by pyruvate dehydrogenase E1 component: BFV67_03625.
2. 2-(alpha-Hydroxyethyl)thiamine diphosphate + Enzyme N6-(lipoyl)lysine <=> [Dihydrolipoyllysine-residue acetyltransferase] S-acetyldihydrolipoyllysine + Thiamin diphosphate (R03270, EC 1.2.4.1). Catalysed by pyruvate dehydrogenase E1 component: BFV67_03625.
3. [Dihydrolipoyllysine-residue acetyltransferase] S-acetyldihydrolipoyllysine => Acetyl-CoA + Enzyme N6-(dihydrolipoyl)lysine. Acetyl-CoA + Enzyme N6-(dihydrolipoyl)lysine <=> CoA + [Dihydrolipoyllysine-residue acetyltransferase] S-acetyldihydrolipoyllysine (R02569, EC 2.3.1.12). Catalysed by pyruvate dehydrogenase E2 component (dihydrolipoyllysine-residue acetyltransferase): aceF (BFV67_03630).
  Alternative to steps 1-3: Pyruvate => Acetyl-CoA. Pyruvate + CoA + NAD+ <=> Acetyl-CoA + CO2 + NADH + H+ (R00209, EC 1.2.1.104). Catalysed by pyruvate dehydrogenase E1 component: BFV67_03625; dihydrolipoyl dehydrogenase: BFV67_03635; pyruvate dehydrogenase E2 component (dihydrolipoyllysine-residue acetyltransferase): aceF. Alternatively: 2 Reduced ferredoxin + Acetyl-CoA + CO2 + 2 H+ <=> 2 Oxidized ferredoxin + Pyruvate + CoA (R01196, EC 1.2.7.1). Catalysed by pyruvate-ferredoxin/flavodoxin oxidoreductase: BFV67_11560. Alternatively: Pyruvate + CoA + Oxidized flavodoxin <=> Acetyl-CoA + CO2 + Reduced flavodoxin (R10866, EC 1.2.8.1). Catalysed by pyruvate-ferredoxin/flavodoxin oxidoreductase: BFV67_11560.
4. Enzyme N6-(dihydrolipoyl)lysine => Enzyme N6-(lipoyl)lysine. Reaction R07618 (BFV67_03635), as in step 6 of module M00009.

## Cysteine biosynthesis, serine => cysteine (module M00021, complete in this genome)
1. L-Serine => O-Acetyl-L-serine. L-Serine + Acetyl-CoA <=> O-Acetyl-L-serine + CoA (R00586, EC 2.3.1.30). Catalysed by serine O-acetyltransferase: BFV67_00600.
2. O-Acetyl-L-serine + Hydrogen sulfide => L-Cysteine. O-Acetyl-L-serine + Hydrogen sulfide <=> L-Cysteine + Acetate (R00897, EC 2.5.1.47). Catalysed by cysteine synthase: BFV67_15925.

## Phosphate acetyltransferase-acetate kinase pathway, acetyl-CoA => acetate (module M00579, complete in this genome)
1. Acetyl-CoA <=> Acetyl phosphate. Acetyl-CoA + Orthophosphate <=> CoA + Acetyl phosphate (R00230, EC 2.3.1.8). Catalysed by phosphate acetyltransferase: BFV67_15390.
2. Acetyl phosphate <=> Acetate. ATP + Acetate <=> ADP + Acetyl phosphate (R00315, EC 2.7.2.1). Catalysed by acetate kinase: BFV67_15385.

## Reductive pentose phosphate cycle (Calvin cycle) (module M00165, partly present)
1. CO2 + D-Ribulose 1,5-bisphosphate => 3-Phospho-D-glycerate. Reaction R00024. No gene is listed for this step.
2. 3-Phospho-D-glycerate <=> 3-Phospho-D-glyceroyl phosphate. Reaction R01512 (BFV67_18145), as in step 7 of module M00001.
3. 3-Phospho-D-glyceroyl phosphate <=> D-Glyceraldehyde 3-phosphate. Reaction R01061 (BFV67_08450, BFV67_10195, BFV67_12935), as in step 6 of module M00001.
4. D-Glyceraldehyde 3-phosphate <=> Glycerone phosphate. Reaction R01015 (BFV67_21690), as in step 5 of module M00001.
5. D-Glyceraldehyde 3-phosphate + Glycerone phosphate <=> D-Fructose 1,6-bisphosphate. Reaction R01068 (BFV67_01675, BFV67_18140, BFV67_14365), as in step 4 of module M00001.
6. D-Fructose 1,6-bisphosphate => D-Fructose 6-phosphate. D-Fructose 1,6-bisphosphate + H2O <=> D-Fructose 6-phosphate + Orthophosphate (R00762, EC 3.1.3.11). Catalysed by fructose-1,6-bisphosphatase II: BFV67_21670; fructose-1,6-bisphosphatase I: BFV67_02320.
7. D-Fructose 6-phosphate + D-Glyceraldehyde 3-phosphate <=> D-Erythrose 4-phosphate + D-Xylulose 5-phosphate. Reaction R01067 (BFV67_15395, BFV67_15400, BFV67_16015, BFV67_18155), as in step 8 of module M00004.
8. D-Erythrose 4-phosphate + Glycerone phosphate => Sedoheptulose 1,7-bisphosphate. Sedoheptulose 1,7-bisphosphate <=> Glycerone phosphate + D-Erythrose 4-phosphate (R01829, EC 4.1.2.13). Catalysed by fructose-bisphosphate aldolase, class II: BFV67_01675, BFV67_18140; fructose-bisphosphate aldolase, class I: BFV67_14365.
9. From the product of step 7: D-Erythrose 4-phosphate + D-Fructose 6-phosphate <=> Sedoheptulose 7-phosphate + D-Glyceraldehyde 3-phosphate. Reaction R08575 (BFV67_03185, BFV67_16010), as in step 7 of module M00004.
10. From the product of step 8: Sedoheptulose 1,7-bisphosphate => Sedoheptulose 7-phosphate. Reaction R01845. No gene is listed for this step.
11. Sedoheptulose 7-phosphate + D-Glyceraldehyde 3-phosphate <=> D-Ribose 5-phosphate + D-Xylulose 5-phosphate. Reaction R01641 (BFV67_15395, BFV67_15400, BFV67_16015, BFV67_18155), as in step 6 of module M00004.
12. D-Ribose 5-phosphate <=> D-Ribulose 5-phosphate. Reaction R01056 (BFV67_18115), as in step 5 of module M00004.
13. From the product of step 11: D-Xylulose 5-phosphate <=> D-Ribulose 5-phosphate. Reaction R01529 (BFV67_20420), as in step 4 of module M00004.
14. D-Ribulose 5-phosphate => D-Ribulose 1,5-bisphosphate. ATP + D-Ribulose 5-phosphate <=> ADP + D-Ribulose 1,5-bisphosphate (R01523, EC 2.7.1.19). Catalysed by phosphoribulokinase: BFV67_20340.

## Reductive citrate cycle (Arnon-Buchanan cycle) (module M00173, partly present)
1. Acetyl-CoA <=> Pyruvate. Reaction R01196 (BFV67_11560), as in the alternative to steps 1-3 of module M00307. Alternatively: Reaction R10866 (BFV67_11560), as in the alternative to steps 1-3 of module M00307.
2. Pyruvate => Phosphoenolpyruvate. ATP + Pyruvate + H2O <=> AMP + Phosphoenolpyruvate + Orthophosphate (R00199, EC 2.7.9.2). Catalysed by pyruvate, water dikinase: BFV67_08795.
3. Phosphoenolpyruvate => Oxaloacetate. Orthophosphate + Oxaloacetate <=> H2O + Phosphoenolpyruvate + CO2 (R00345, EC 4.1.1.31). Catalysed by phosphoenolpyruvate carboxylase: BFV67_21540.
4. Oxaloacetate <=> (S)-Malate. Reaction R00342 (BFV67_19740), as in step 10 of module M00009.
5. (S)-Malate <=> Fumarate. Reaction R01082 (BFV67_09250, BFV67_13875, BFV67_09255), as in step 9 of module M00009.
6. Fumarate <=> Succinate. Reaction R02164 (BFV67_06030, BFV67_06035, sdhC, BFV67_06025, BFV67_01975, BFV67_01970, BFV67_01965, BFV67_01960), as in step 8 of module M00009.
7. Succinate <=> Succinyl-CoA. Reaction R00405 (BFV67_06055, BFV67_06050), as in step 7 of module M00009.
8. Succinyl-CoA <=> 2-Oxoglutarate. Reaction R01197. No gene is listed for this step.
9. 2-Oxoglutarate <=> Isocitrate. Reaction R00267 (BFV67_08350), as in step 3 of module M00009.
10. Isocitrate => cis-Aconitate. Reaction R01900 (BFV67_11895, BFV67_03650), as in step 2 of module M00009.
11. cis-Aconitate => Citrate. Reaction R01325 (BFV67_11895, BFV67_03650), as in step 2 of module M00009.
12. Citrate => (3S)-Citryl-CoA. Reaction R01322. No gene is listed for this step.
13. (3S)-Citryl-CoA => Oxaloacetate + Acetyl-CoA. Reaction R00354. No gene is listed for this step.

## Further reactions
  Acetyl-CoA => Malonyl-CoA. ATP + Acetyl-CoA + HCO3- <=> ADP + Orthophosphate + Malonyl-CoA (R00742, EC 6.4.1.2). Catalysed by acetyl-CoA carboxylase, biotin carboxylase subunit: BFV67_19860; acetyl-CoA carboxylase carboxyl transferase subunit alpha: BFV67_03935; acetyl-CoA carboxylase carboxyl transferase subunit beta: BFV67_15510; acetyl-CoA carboxylase biotin carboxyl carrier protein: BFV67_19855.
  3-Hydroxypropionyl-CoA => Propenoyl-CoA. 3-Hydroxypropionyl-CoA <=> Propenoyl-CoA + H2O (R03045, EC 4.2.1.17). Catalysed by 3-hydroxyacyl-CoA dehydrogenase / enoyl-CoA hydratase / 3-hydroxybutyryl-CoA epimerase: BFV67_15595; 3-hydroxyacyl-CoA dehydrogenase / enoyl-CoA hydratase / 3-hydroxybutyryl-CoA epimerase / enoyl-CoA isomerase: BFV67_21090.
  Crotonoyl-CoA <=> (S)-3-Hydroxybutanoyl-CoA. (S)-3-Hydroxybutanoyl-CoA <=> Crotonoyl-CoA + H2O (R03026, EC 4.2.1.17). Catalysed by 3-hydroxyacyl-CoA dehydrogenase / enoyl-CoA hydratase / 3-hydroxybutyryl-CoA epimerase: BFV67_15595; 3-hydroxyacyl-CoA dehydrogenase / enoyl-CoA hydratase / 3-hydroxybutyryl-CoA epimerase / enoyl-CoA isomerase: BFV67_21090.
  (S)-3-Hydroxybutanoyl-CoA <=> Acetoacetyl-CoA. (S)-3-Hydroxybutanoyl-CoA + NAD+ <=> Acetoacetyl-CoA + NADH + H+ (R01975, EC 1.1.1.35). Catalysed by 3-hydroxyacyl-CoA dehydrogenase / enoyl-CoA hydratase / 3-hydroxybutyryl-CoA epimerase: BFV67_15595; 3-hydroxyacyl-CoA dehydrogenase / enoyl-CoA hydratase / 3-hydroxybutyryl-CoA epimerase / enoyl-CoA isomerase: BFV67_21090.
  Acetoacetyl-CoA <=> Acetyl-CoA. 2 Acetyl-CoA <=> CoA + Acetoacetyl-CoA (R00238, EC 2.3.1.9). Catalysed by acetyl-CoA C-acetyltransferase: BFV67_17870.
  Hydrogen peroxide => Oxygen. 2 Hydrogen peroxide <=> Oxygen + 2 H2O (R00009, EC 1.11.1.6). Catalysed by catalase: BFV67_04305, BFV67_08635.
  Glycine => L-Serine. 5,10-Methylenetetrahydrofolate + Glycine + H2O <=> Tetrahydrofolate + L-Serine (R00945, EC 2.1.2.1). Catalysed by glycine hydroxymethyltransferase: BFV67_16490.
  (S)-Malate <=> Pyruvate. (S)-Malate + NAD+ <=> Pyruvate + CO2 + NADH + H+ (R00214, EC 1.1.1.38). Catalysed by malate dehydrogenase (oxaloacetate-decarboxylating): BFV67_11140, BFV67_11345.
  Acetate => Acetyl-CoA. ATP + Acetate + CoA <=> AMP + Diphosphate + Acetyl-CoA (R00235, EC 6.2.1.1). Catalysed by acetyl-CoA synthetase: BFV67_01610.
  CO2 => Formate. CO2 + Hydrogen <=> Formate (R12754, EC 1.17.98.5). Catalysed by formate dehydrogenase (hydrogenase) / hydrogen-dependent carbon dioxide reductase: BFV67_01650, BFV67_01655, BFV67_08840.
  10-Formyltetrahydrofolate => 5,10-Methenyltetrahydrofolate. 5,10-Methenyltetrahydrofolate + H2O <=> 10-Formyltetrahydrofolate + H+ (R01655, EC 3.5.4.9). Catalysed by methylenetetrahydrofolate dehydrogenase (NADP+) / methenyltetrahydrofolate cyclohydrolase: BFV67_05105.
  5,10-Methenyltetrahydrofolate => 5,10-Methylenetetrahydrofolate. 5,10-Methylenetetrahydrofolate + NADP+ <=> 5,10-Methenyltetrahydrofolate + NADPH (R01220, EC 1.5.1.5). Catalysed by methylenetetrahydrofolate dehydrogenase (NADP+) / methenyltetrahydrofolate cyclohydrolase: BFV67_05105.
  5,10-Methylenetetrahydrofolate => 5-Methyltetrahydrofolate. 5-Methyltetrahydrofolate + NAD+ <=> 5,10-Methylenetetrahydrofolate + NADH + H+ (R07168, EC 1.5.1.54). Catalysed by methylenetetrahydrofolate reductase (NADH): BFV67_21595.
  3-Oxopropanoate => Acetyl-CoA. 3-Oxopropanoate + CoA + NAD+ <=> Acetyl-CoA + CO2 + NADH + H+ (R00705, EC 1.2.1.18, 1.2.1.27). Catalysed by malonate-semialdehyde dehydrogenase (acetylating) / methylmalonate-semialdehyde dehydrogenase: BFV67_16230.
  3-Oxopropanoate => Acetyl-CoA. 3-Oxopropanoate + CoA + NADP+ <=> Acetyl-CoA + CO2 + NADPH + H+ (R00706, EC 1.2.1.18). Catalysed by malonate-semialdehyde dehydrogenase (acetylating) / methylmalonate-semialdehyde dehydrogenase: BFV67_16230.
  2-Dehydro-3-deoxy-D-gluconate => 2-Dehydro-3-deoxy-6-phospho-D-gluconate. ATP + 2-Dehydro-3-deoxy-D-gluconate <=> ADP + 2-Dehydro-3-deoxy-6-phospho-D-gluconate (R01541, EC 2.7.1.45). Catalysed by 2-dehydro-3-deoxygluconokinase: BFV67_00865, BFV67_20960.
  Oxaloacetate => Phosphoenolpyruvate. ATP + Oxaloacetate <=> ADP + Phosphoenolpyruvate + CO2 (R00341, EC 4.1.1.49). Catalysed by phosphoenolpyruvate carboxykinase (ATP): BFV67_20505.
  (S)-Malate <=> Pyruvate + CO2. (S)-Malate + NADP+ <=> Pyruvate + CO2 + NADPH + H+ (R00216, EC 1.1.1.40). Catalysed by malate dehydrogenase (oxaloacetate-decarboxylating)(NADP+): BFV67_16005.
  D-Ribose 5-phosphate <=> 5-Phospho-alpha-D-ribose 1-diphosphate. ATP + D-Ribose 5-phosphate <=> AMP + 5-Phospho-alpha-D-ribose 1-diphosphate (R01049, EC 2.7.6.1). Catalysed by ribose-phosphate pyrophosphokinase: BFV67_12730.
  (Z)-But-2-ene-1,2,3-tricarboxylate <=> (2S,3R)-3-Hydroxybutane-1,2,3-tricarboxylate. (2S,3R)-3-Hydroxybutane-1,2,3-tricarboxylate <=> (Z)-But-2-ene-1,2,3-tricarboxylate + H2O (R04425, EC 4.2.1.99). Catalysed by aconitate hydratase 2 / 2-methylisocitrate dehydratase: BFV67_03650; aconitate hydratase A / 2-methylisocitrate dehydratase: BFV67_11895.
  Succinate semialdehyde <=> 4-Hydroxybutanoic acid. 4-Hydroxybutanoic acid + NAD+ <=> Succinate semialdehyde + NADH + H+ (R01644, EC 1.1.1.61). Catalysed by 4-hydroxybutyrate dehydrogenase / sulfolactaldehyde 3-reductase: BFV67_21865.
  (S)-3-Hydroxybutanoyl-CoA <=> Acetoacetyl-CoA. (S)-3-Hydroxybutanoyl-CoA + NADP+ <=> Acetoacetyl-CoA + NADPH + H+ (R01976, EC 1.1.1.157). Catalysed by 3-hydroxybutyryl-CoA dehydrogenase: BFV67_09860.
  2-Oxoglutarate => Succinyl-CoA. 2-Oxoglutarate + CoA + NAD+ <=> Succinyl-CoA + CO2 + NADH + H+ (R08549, EC 1.2.1.105). Catalysed by 2-oxoglutarate dehydrogenase E1 component: BFV67_06040; dihydrolipoyl dehydrogenase: BFV67_03635; 2-oxoglutarate dehydrogenase E2 component (dihydrolipoamide succinyltransferase): BFV67_06045.
  alpha-D-Glucose 6-phosphate <=> beta-D-Fructose 6-phosphate (R02740, EC 5.3.1.9). Catalysed by glucose-6-phosphate isomerase: BFV67_01210.
  L-Serine => Ammonia + Pyruvate. L-Serine <=> Pyruvate + Ammonia (R00220, EC 4.3.1.17, 4.3.1.19). Catalysed by L-serine dehydratase: BFV67_13095, BFV67_17665; threonine dehydratase: BFV67_19240, BFV67_21405.
  Ammonia => Carbamoyl phosphate. ATP + Ammonia + HCO3- <=> ADP + Carbamoyl phosphate + H2O (R00150, EC 2.7.2.2). Catalysed by carbamate kinase: BFV67_02460, BFV67_17010.
  Formate => CO2. Formate + NAD+ <=> H+ + CO2 + NADH (R00519, EC 1.17.1.9). Catalysed by formate dehydrogenase major subunit: BFV67_21785, BFV67_21790; formate dehydrogenase iron-sulfur subunit: BFV67_21795; formate dehydrogenase subunit gamma: BFV67_21800.
  D-Gluconic acid => 6-Phospho-D-gluconate. ATP + D-Gluconic acid <=> ADP + 6-Phospho-D-gluconate (R01737, EC 2.7.1.12). Catalysed by gluconokinase: gntK (BFV67_01435).
  Formaldehyde => Formate. S-Formylglutathione + H2O <=> Formate + Glutathione (R00527, EC 3.1.2.12). Catalysed by S-formylglutathione hydrolase: BFV67_14650.
  Formaldehyde => Formate. S-(Hydroxymethyl)glutathione + NAD+ <=> S-Formylglutathione + NADH + H+ (R06983, EC 1.1.1.284). Catalysed by S-(hydroxymethyl)glutathione dehydrogenase / alcohol dehydrogenase: BFV67_10290.

## Modules complete in this genome
  Serine biosynthesis, glycerate-3P => serine (M00020)
  Cysteine biosynthesis, serine => cysteine (M00021)
  Citrate cycle, first carbon oxidation, oxaloacetate => 2-oxoglutarate (M00010)
  Citrate cycle, second carbon oxidation, 2-oxoglutarate => oxaloacetate (M00011)
  Glyoxylate cycle (M00012)
  Glycolysis, core module involving three-carbon compounds (M00002)
  Pentose phosphate pathway (Pentose phosphate cycle) (M00004)
  PRPP biosynthesis, ribose-5P => PRPP (M00005)
  Pentose phosphate pathway, oxidative phase, glucose-6P => ribulose-5P (M00006)
  Glycolysis (Embden-Meyerhof pathway), glucose => pyruvate (M00001)
  Pentose phosphate pathway, non-oxidative phase, fructose-6P => ribose-5P (M00007)
  Entner-Doudoroff pathway, glucose-6P => glyceraldehyde-3P + pyruvate (M00008)
  Citrate cycle (TCA cycle, Krebs cycle) (M00009)
  Glycine cleavage system (M00621)
  Phosphate acetyltransferase-acetate kinase pathway, acetyl-CoA => acetate (M00579)
  CAM (Crassulacean acid metabolism), dark (M00168)
  Pyruvate oxidation, pyruvate => acetyl-CoA (M00307)
